4-hydroxybenzoate biosynthesis I (eukaryotes) in Nostoc punctiforme
Subsystem of Nostoc-punctiforme (paromita98/RECONSTRUCTION-OF-GENOME-SCALE-METABOLIC-MODEL), a genome-scale metabolic model of Nostoc punctiforme. It holds 14 reactions and 3 genes.

- 2-Oxoglutarate + L-Tryptophan ⇌ L-Glutamate + Indolepyruvate in the cytosol. L-Tryptophan:2-oxoglutarate aminotransferase (EC 2.6.1.1, 2.6.1.57, 2.6.1.27), encoded by NC_010628_1_241149_239992.
- 2-Oxoglutarate + 5-Hydroxy-L-tryptophan ⇌ L-Glutamate + 5-Hydroxyindolepyruvate in the cytosol. 5-Hydroxy-L-tryptophan:2-oxoglutarate aminotransferase (EC 2.6.1.1, 2.6.1.57, 2.6.1.27), encoded by NC_010628_1_241149_239992.
- NAD + Indolelactate ⇌ H+ + NADH + Indolepyruvate in the cytosol. Indolelactate:NAD+ oxidoreductase (EC 1.1.1.110, 1.1.1.222), encoded by NC_010628_1_3142338_3143318.
- H2O + NAD + p-Hydroxybenzaldehyde ⇌ 2 H+ + NADH + 4-Hydroxybenzoate in the cytosol. 4-hydroxybenzaldehyde:NAD+ oxidoreductase (EC 1.2.1.28), encoded by NC_010628_1_1438448_1439881.
- NAD + PLCT ⇌ H+ + NADH + Phenylpyruvate in the cytosol. Phenyllactate:NAD+ oxidoreductase (EC 1.1.1.110, 1.1.1.222), encoded by NC_010628_1_3142338_3143318.
- NADP + PLCT ⇌ H+ + NADPH + Phenylpyruvate in the cytosol. Phenyllactate:NADP+ oxidoreductase (EC 1.1.1.110, 1.1.1.222), encoded by NC_010628_1_3142338_3143318.
- NAD + HPL ⇌ H+ + NADH + p-hydroxyphenylpyruvate in the cytosol. 4-hydroxyphenyllactate:NAD+ oxidoreductase (EC 1.1.1.110, 1.1.1.222), encoded by NC_010628_1_3142338_3143318.
- NAD + (R)-3-(4-Hydroxyphenyl)lactate ⇌ H+ + NADH + p-hydroxyphenylpyruvate in the cytosol. (R)-3-(4-hydroxyphenyl)lactate:NAD+ 2-oxidoreductase (EC 1.1.1.110, 1.1.1.222), encoded by NC_010628_1_3142338_3143318.
- NADP + HPL ⇌ H+ + NADPH + p-hydroxyphenylpyruvate in the cytosol. 4-Hydroxyphenyllactate:NADP+ oxidoreductase (EC 1.1.1.110, 1.1.1.222), encoded by NC_010628_1_3142338_3143318.
- NADP + (R)-3-(4-Hydroxyphenyl)lactate ⇌ H+ + NADPH + p-hydroxyphenylpyruvate in the cytosol. (R)-3-(4-hydroxyphenyl)lactate:NADP+ 2-oxidoreductase (EC 1.1.1.110, 1.1.1.222), encoded by NC_010628_1_3142338_3143318.
- H2O + NAD + 3-Hydroxybenzaldehyde ⇌ 2 H+ + NADH + 3-Hydroxybenzoate in the cytosol. 3-hydroxybenzaldehyde:NAD+ oxidoreductase (EC 1.2.1.28), encoded by NC_010628_1_1438448_1439881.
- H+ + PLCT + Cinnamoyl-CoA → (E)-Cinnamate + (R)-Phenyllactyl-CoA in the cytosol. (E)-cinnamoyl-CoA:(R)-phenyllactate CoA-transferase (EC 2.8.3.17), no gene assigned.
- Indolelactate + (E)-3-(indol-3-yl)acryloyl-CoA ⇌ (R)-3-(indol-3-yl)lactoyl-CoA + (2E)-3-(1H-indol-3-yl)prop-2-enoate in the cytosol. 3-(aryl)acryloyl-CoA:(R)-3-(aryl)lactate CoA-transferase (EC 2.8.3.17), no gene assigned.
- 4-Coumaroyl-CoA + (R)-3-(4-Hydroxyphenyl)lactate ⇌ 4-Coumarate + (2R)-2-hydroxy-3-(4-hydroxyphenyl)propanoyl-CoA in the cytosol. 3-(aryl)acryloyl-CoA:(R)-3-(aryl)lactate CoA-transferase (EC 2.8.3.17), no gene assigned.

Genes: NC_010628_1_241149_239992, NC_010628_1_1438448_1439881, NC_010628_1_3142338_3143318